Starch and sucrose metabolism in an organism or community that the file does not name
Subsystem of SRR9220135.asm1 (Gibbons-Lab/2021_microbiome_course_data), a genome-scale metabolic model of an organism or community that the file does not name. It holds 14 reactions and 14 genes.
The model file names no subsystems; reactions are grouped by the subsystem or pathway that their identifiers have in BiGG, VMH, KEGG or MetaCyc, so a group may be only a fragment of its pathway.

1. 6PHBG_2
   Cellobiose 6 phosphate C12H21O14P + H2O => D-Glucose 6-phosphate + D-Glucose + 2 H+  (cytosol)
   Genes: k141_115_42 or k141_72_55

2. Beta-fructofuranosidase (FFSD1r)
   H2O + Alpha,alpha'-Trehalose 6-phosphate <=> D-Fructose + D-Glucose 6-phosphate  (cytosol)
   Genes: k141_161_39

3. Maltose 6  phosphate glucosidase (MAL6PG), EC 3.2.1.122
   H2O + Maltose 6'-phosphate <=> D-Glucose 6-phosphate + D-Glucose  (cytosol)
   Genes: k141_161_39 or k141_72_55

4. Beta-glucosidase (BGLA), EC 3.2.1.21, 3.2.1.74
   Cellobiose + H2O <=> 2 D-Glucose  (cytosol)
   Genes: k141_134_24 or k141_67_17

5. Glycogen synthase  ADPGlc   4 units (GLCS3_1)
   4 ADPglucose => 4 ADP + Glycogen 4 units linear glucan + 4 H+  (cytosol)
   Genes: k141_220_88

6. 1 4 alpha glucan branching enzyme  glyg4n   bglyg4n (GLBRAN3)
   Glycogen 4 units linear glucan => Branching glycogen 4 units  (cytosol)
   Genes: k141_220_91

7. Glycogen phosphorylase  4 units (GLCP4)
   Branching glycogen 4 units + 4 Phosphate => 4 D-Glucose 1-phosphate  (cytosol)
   Genes: k141_220_87

8. Glycogen debranching enzyme  bglyg4n   glyg4n (GLDBRAN3)
   Branching glycogen 4 units => Glycogen 4 units linear glucan  (cytosol)
   Genes: k141_220_90

9. Glycogen phosphorylase  4 units (GLCP3)
   Glycogen 4 units linear glucan + 4 Phosphate => 4 D-Glucose 1-phosphate  (cytosol)
   Genes: k141_220_87

10. Isoamylase (ISOAML)
   Branching glycogen 4 units + H2O => Maltotetraose  (cytosol)
   Genes: k141_220_90

11. Alpha glucosidase (MALT), EC 3.2.1.20
   H2O + Maltose => 2 D-Glucose  (cytosol)
   Genes: k141_232_12 or k141_246_34

12. Maltose phosphorylase (MPL), EC 2.4.1.8
   Maltose + Phosphate => Beta D Glucose 1 phosphate + D-Glucose  (cytosol)
   Genes: k141_281_62

13. PGMT_2
   Beta D Glucose 1 phosphate => D-Glucose 6-phosphate  (cytosol)
   Genes: k141_281_63

14. MNXR86162 (PEPA)
   Maltose + Phosphate => H2O + Maltose 6'-phosphate  (cytosol)
   Genes: k141_162_39